ceramide degradation by alpha-oxidation in Isoalcanivorax pacificus
Subsystem of Alcanivorax-pacificus (paromita98/RECONSTRUCTION-OF-GENOME-SCALE-METABOLIC-MODEL), a genome-scale metabolic model of Isoalcanivorax pacificus. It holds 57 reactions and 9 genes.

1. 2,5-dioxopentanoate:NADP+ 5-oxidoreductase, EC 1.2.1.3, 1.1.1.70
   H2O + NADP + 2,5-Dioxopentanoate <=> 2 H+ + 2-Oxoglutarate + NADPH  (cytosol)
   Genes: NZ_CP004387_1_122227_120842 or NZ_CP004387_1_1313440_1312046 or NZ_CP004387_1_1556292_1557737 or NZ_CP004387_1_1605592_1607118 or NZ_CP004387_1_2084304_2082997 or NZ_CP004387_1_2840648_2839215 or NZ_CP004387_1_773321_771885

2. Formyl-CoA hydrolase, EC 3.1.2.10
   H2O + Formyl-CoA => 2 H+ + CoA + Formate  (cytosol)

3. Acetaldehyde:NAD+ oxidoreductase, EC 1.2.1.5
   H2O + NAD + Acetaldehyde => 2 H+ + NADH + Acetate  (cytosol)
   Genes: NZ_CP004387_1_122227_120842 or NZ_CP004387_1_1313440_1312046 or NZ_CP004387_1_1556280_1557737 or NZ_CP004387_1_1605592_1607118 or NZ_CP004387_1_2084304_2082997 or NZ_CP004387_1_773321_771885

4. 3-aminopropanal:NAD+ oxidoreductase, EC 1.2.1.5
   2 H+ + NADH + beta-Alanine <=> H2O + NAD + 3-Aminopropanal  (cytosol)
   Genes: NZ_CP004387_1_122227_120842 or NZ_CP004387_1_1313440_1312046 or NZ_CP004387_1_1556280_1557737 or NZ_CP004387_1_1605592_1607118 or NZ_CP004387_1_2084304_2082997 or NZ_CP004387_1_773321_771885

5. Butanoate:CoA ligase (AMP-forming), EC 6.2.1.3
   ATP + CoA + Butyrate => PPi + H+ + AMP + Butyryl-CoA  (cytosol)

6. Palmitate:CoA ligase (AMP-forming), EC 6.2.1.3
   ATP + CoA + Palmitate => PPi + H+ + AMP + Palmitoyl-CoA  (cytosol)

7. D-Glyceraldehyde:NAD+ oxidoreductase, EC 1.2.1.3, 1.1.1.70
   H2O + NAD + D-Glyceraldehyde => 2 H+ + NADH + Glycerate  (cytosol)
   Genes: NZ_CP004387_1_122227_120842 or NZ_CP004387_1_1313440_1312046 or NZ_CP004387_1_1556292_1557737 or NZ_CP004387_1_1605592_1607118 or NZ_CP004387_1_2084304_2082997 or NZ_CP004387_1_773321_771885

8. 4-Aminobutyraldehyde:NAD+ oxidoreductase, EC 1.2.1.3, 1.1.1.70
   H2O + NADP + 4-Aminobutanal => 2 H+ + NADPH + GABA  (cytosol)
   Genes: NZ_CP004387_1_122227_120842 or NZ_CP004387_1_1313440_1312046 or NZ_CP004387_1_1556292_1557737 or NZ_CP004387_1_1605592_1607118 or NZ_CP004387_1_2084304_2082997 or NZ_CP004387_1_773321_771885

9. 4-aminobutanal:NAD+ 1-oxidoreductase, EC 1.2.1.3, 1.1.1.70
   H2O + NAD + 4-Aminobutanal => 2 H+ + NADH + GABA  (cytosol)
   Genes: NZ_CP004387_1_122227_120842 or NZ_CP004387_1_1313440_1312046 or NZ_CP004387_1_1556292_1557737 or NZ_CP004387_1_1605592_1607118 or NZ_CP004387_1_2084304_2082997 or NZ_CP004387_1_773321_771885

10. Indole-3-acetaldehyde:NAD+ oxidoreductase, EC 1.2.1.3, 1.1.1.70
   H2O + NAD + Indoleacetaldehyde <=> 2 H+ + NADH + Indoleacetate  (cytosol)
   Genes: NZ_CP004387_1_122227_120842 or NZ_CP004387_1_1313440_1312046 or NZ_CP004387_1_1556292_1557737 or NZ_CP004387_1_1605592_1607118 or NZ_CP004387_1_2084304_2082997 or NZ_CP004387_1_773321_771885

11. 2-Propyn-1-al:NAD+ oxidoreductase, EC 1.2.1.3, 1.1.1.70
   H2O + NAD + 2-Propyn-1-al <=> 2 H+ + NADH + Propynoate  (cytosol)
   Genes: NZ_CP004387_1_122227_120842 or NZ_CP004387_1_1313440_1312046 or NZ_CP004387_1_1556292_1557737 or NZ_CP004387_1_1605592_1607118 or NZ_CP004387_1_2084304_2082997 or NZ_CP004387_1_773321_771885

12. D-Glucuronolactone:NAD+ oxidoreductase, EC 1.2.1.3, 1.1.1.70
   2 H2O + NAD + Glucurone => 3 H+ + NADH + D-Glucarate  (cytosol)
   Genes: NZ_CP004387_1_122227_120842 or NZ_CP004387_1_1313440_1312046 or NZ_CP004387_1_1556292_1557737 or NZ_CP004387_1_1605592_1607118 or NZ_CP004387_1_2084304_2082997 or NZ_CP004387_1_773321_771885

13. 4-Trimethylammoniobutanal:NAD+ 1-oxidoreductase, EC 1.2.1.47
   H2O + NAD + 4-Trimethylammoniobutanal <=> 2 H+ + NADH + gamma-butyrobetaine  (cytosol)
   Genes: NZ_CP004387_1_122227_120842 or NZ_CP004387_1_1313383_1312028 or NZ_CP004387_1_1556292_1557737 or NZ_CP004387_1_1605592_1607118 or NZ_CP004387_1_2084304_2082997 or NZ_CP004387_1_2840648_2839215 or NZ_CP004387_1_773321_771885

14. 3,4-Dihydroxyphenylacetaldehyde:NAD+ oxidoreductase, EC 1.2.1.5
   H2O + NAD + Protocatechuatealdehyde <=> 2 H+ + NADH + Homoprotocatechuate  (cytosol)
   Genes: NZ_CP004387_1_122227_120842 or NZ_CP004387_1_1313440_1312046 or NZ_CP004387_1_1556280_1557737 or NZ_CP004387_1_1605592_1607118 or NZ_CP004387_1_2084304_2082997 or NZ_CP004387_1_773321_771885

15. (S)-Methylmalonate semialdehyde:NAD+ oxidoreductase, EC 1.2.1.3, 1.1.1.70
   H2O + NAD + 3-Oxo-2-methylpropanoate <=> 2 H+ + NADH + Methylmalonate  (cytosol)
   Genes: NZ_CP004387_1_122227_120842 or NZ_CP004387_1_1313440_1312046 or NZ_CP004387_1_1556292_1557737 or NZ_CP004387_1_1605592_1607118 or NZ_CP004387_1_2084304_2082997 or NZ_CP004387_1_773321_771885

16. Imidazole acetaldehyde:NAD+ oxidoreductase, EC 1.2.1.3, 1.1.1.70
   H2O + NAD + Imidazole acetaldehyde <=> 2 H+ + NADH + 4-Imidazoleacetate  (cytosol)
   Genes: NZ_CP004387_1_122227_120842 or NZ_CP004387_1_1313440_1312046 or NZ_CP004387_1_1556292_1557737 or NZ_CP004387_1_1605592_1607118 or NZ_CP004387_1_2084304_2082997 or NZ_CP004387_1_773321_771885

17. 3alpha,7alpha-Dihydroxy-5beta-cholestan-26-al:NAD+ oxidoreductase, EC 1.2.1.3, 1.1.1.70
   H2O + NAD + 3alpha,7alpha-Dihydroxy-5beta-cholestan-26-al <=> 2 H+ + NADH + 3alpha,7alpha-Dihydroxy-5beta-cholestanate  (cytosol)
   Genes: NZ_CP004387_1_122227_120842 or NZ_CP004387_1_1313440_1312046 or NZ_CP004387_1_1556292_1557737 or NZ_CP004387_1_1605592_1607118 or NZ_CP004387_1_2084304_2082997 or NZ_CP004387_1_773321_771885

18. 3,4-Dihydroxymandelaldehyde:NAD+ oxidoreductase, EC 1.2.1.5
   H2O + NAD + 3,4-Dihydroxymandelaldehyde <=> 2 H+ + NADH + Dihydroxymandelic acid  (cytosol)
   Genes: NZ_CP004387_1_122227_120842 or NZ_CP004387_1_1313440_1312046 or NZ_CP004387_1_1556280_1557737 or NZ_CP004387_1_1605592_1607118 or NZ_CP004387_1_2084304_2082997 or NZ_CP004387_1_773321_771885

19. 3-Methoxy-4-hydroxyphenylglycolaldehyde:NAD+ oxidoreductase, EC 1.2.1.5
   H2O + NAD + 3-Methoxy-4-hydroxyphenylglycolaldehyde <=> 2 H+ + NADH + Vanillylmandelic acid  (cytosol)
   Genes: NZ_CP004387_1_122227_120842 or NZ_CP004387_1_1313440_1312046 or NZ_CP004387_1_1556280_1557737 or NZ_CP004387_1_1605592_1607118 or NZ_CP004387_1_2084304_2082997 or NZ_CP004387_1_773321_771885

20. 5-Hydroxyindoleacetaldehyde:NAD+ oxidoreductase, EC 1.2.1.3, 1.1.1.70
   H2O + NAD + 5-Hydroxyindoleacetaldehyde <=> 2 H+ + NADH + 5-Hydroxyindoleacetate  (cytosol)
   Genes: NZ_CP004387_1_122227_120842 or NZ_CP004387_1_1313440_1312046 or NZ_CP004387_1_1556292_1557737 or NZ_CP004387_1_1605592_1607118 or NZ_CP004387_1_2084304_2082997 or NZ_CP004387_1_773321_771885

21. N4-Acetylaminobutanal:NAD+ oxidoreductase, EC 1.2.1.3, 1.1.1.70
   H2O + NAD + N4-Acetylaminobutanal <=> 2 H+ + NADH + 4-Acetamidobutanoate  (cytosol)
   Genes: NZ_CP004387_1_122227_120842 or NZ_CP004387_1_1313440_1312046 or NZ_CP004387_1_1556292_1557737 or NZ_CP004387_1_1605592_1607118 or NZ_CP004387_1_2084304_2082997 or NZ_CP004387_1_773321_771885

22. Chloroacetaldehyde:NAD+ oxidoreductase, EC 1.2.1.3, 1.1.1.70
   H2O + NAD + 2-Chloroethanal <=> 2 H+ + NADH + Chloroacetic acid  (cytosol)
   Genes: NZ_CP004387_1_122227_120842 or NZ_CP004387_1_1313440_1312046 or NZ_CP004387_1_1556292_1557737 or NZ_CP004387_1_1605592_1607118 or NZ_CP004387_1_2084304_2082997 or NZ_CP004387_1_773321_771885

23. Aldehyde:NAD+ oxidoreductase, EC 1.2.1.3, 1.1.1.70
   H2O + NAD + Perillaldehyde <=> 2 H+ + NADH + Perillic acid  (cytosol)
   Genes: NZ_CP004387_1_122227_120842 or NZ_CP004387_1_1313440_1312046 or NZ_CP004387_1_1556292_1557737 or NZ_CP004387_1_1605592_1607118 or NZ_CP004387_1_2084304_2082997 or NZ_CP004387_1_773321_771885

24. FACOAL140(ISO), EC 6.2.1.3
   ATP + CoA + fa1 => PPi + AMP + fa1coa  (cytosol)

25. FACOAL150(anteiso), EC 6.2.1.3
   ATP + CoA + fa4 => PPi + AMP + fa4coa  (cytosol)

26. FACOAL150(ISO), EC 6.2.1.3
   ATP + CoA + fa3 => PPi + AMP + fa3coa  (cytosol)

27. FACOAL160(ISO), EC 6.2.1.3
   ATP + CoA + fa6 => PPi + AMP + fa6coa  (cytosol)

28. FACOAL170(anteiso), EC 6.2.1.3
   ATP + CoA + fa12 => PPi + AMP + fa12coa  (cytosol)

29. FACOAL170(ISO), EC 6.2.1.3
   ATP + CoA + fa11 => PPi + AMP + fa11coa  (cytosol)

30. acyl-coenzyme A ligase, EC 6.2.1.3
   ATP + CoA + Myristic acid => PPi + H+ + AMP + Myristoyl-CoA  (cytosol)

31. fatty-acid-CoA ligase (decanoate transport via vectoral Co-A coupling), EC 6.2.1.3
   ATP [cytosol] + CoA [cytosol] + H+ [extracellular space] + Decanoate [extracellular space] => PPi [cytosol] + 2 H+ [cytosol] + AMP [cytosol] + Decanoyl-CoA [cytosol]

32. fatty-acid-CoA ligase (dodecanoate transport via vectoral Co-A coupling), EC 6.2.1.3
   ATP [cytosol] + CoA [cytosol] + H+ [extracellular space] + ddca [extracellular space] => PPi [cytosol] + 2 H+ [cytosol] + AMP [cytosol] + Lauroyl-CoA [cytosol]

33. fatty-acid-CoA ligase (tetradecanoate transport via vectoral Co-A coupling), EC 6.2.1.3
   ATP [cytosol] + CoA [cytosol] + H+ [extracellular space] + Myristic acid [extracellular space] => PPi [cytosol] + 2 H+ [cytosol] + AMP [cytosol] + Myristoyl-CoA [cytosol]

34. fatty-acid-CoA ligase (tetradecenoate transport via vectoral Co-A coupling), EC 6.2.1.3
   ATP [cytosol] + CoA [cytosol] + H+ [extracellular space] + tetradecenoate [extracellular space] => PPi [cytosol] + H+ [cytosol] + AMP [cytosol] + Tetradecenoyl-CoA [cytosol]

35. fatty-acid-CoA ligase (hexadecanoate transport via vectoral Co-A coupling), EC 6.2.1.3
   ATP [cytosol] + CoA [cytosol] + H+ [extracellular space] + Palmitate [extracellular space] => PPi [cytosol] + 2 H+ [cytosol] + AMP [cytosol] + Palmitoyl-CoA [cytosol]

36. fatty-acid-CoA ligase (hexadecenoate transport via vectoral Co-A coupling), EC 6.2.1.3
   ATP [cytosol] + CoA [cytosol] + H+ [extracellular space] + hexadecenoate [extracellular space] => PPi [cytosol] + H+ [cytosol] + AMP [cytosol] + Hexadecenoyl-CoA [cytosol]

37. fatty-acid-CoA ligase (octadecanoate transport via vectoral Co-A coupling), EC 6.2.1.3
   ATP [cytosol] + CoA [cytosol] + H+ [extracellular space] + ocdca [extracellular space] => PPi [cytosol] + 2 H+ [cytosol] + AMP [cytosol] + strcoa [cytosol]

38. fatty-acid-CoA ligase (octadecenoate transport via vectoral Co-A coupling), EC 6.2.1.3
   ATP [cytosol] + CoA [cytosol] + H+ [extracellular space] + octadecenoate [extracellular space] => PPi [cytosol] + H+ [cytosol] + AMP [cytosol] + Octadecenoyl-CoA [cytosol]

39. fatty-acid-CoA ligase (hexanoate transport via vectoral Co-A coupling), EC 6.2.1.3
   ATP [cytosol] + CoA [cytosol] + H+ [extracellular space] + Hexanoate [extracellular space] => PPi [cytosol] + 2 H+ [cytosol] + AMP [cytosol] + Hexanoyl-CoA [cytosol]

40. fatty-acid-CoA ligase (octanoate transport via vectoral Co-A coupling), EC 6.2.1.3
   ATP [cytosol] + CoA [cytosol] + H+ [extracellular space] + octanoate [extracellular space] => PPi [cytosol] + 2 H+ [cytosol] + AMP [cytosol] + Octanoyl-CoA [cytosol]

41. fatty-acid--CoA ligase (octadecynoate), EC 6.2.1.3
   ATP + CoA + octadecynoate => PPi + AMP + Octadecynoyl-CoA  (cytosol)

42. acyl-coenzyme A ligase, EC 6.2.1.3
   ATP + CoA + ocdca => PPi + H+ + AMP + strcoa  (cytosol)

43. acyl-coenzyme A ligase, EC 6.2.1.3
   ATP + CoA + ddca => PPi + H+ + AMP + Lauroyl-CoA  (cytosol)

44. fatty-acid--CoA ligase (decanoate), peroxisomal, EC 6.2.1.3
   ATP + CoA + Decanoate => PPi + H+ + AMP + Decanoyl-CoA  (cytosol)

45. 1-octanal dehydrogenase (NAD+), EC 1.2.1.3, 1.1.1.70
   H2O + NAD + octanal <=> 2 H+ + NADH + octanoate  (cytosol)
   Genes: NZ_CP004387_1_122227_120842 or NZ_CP004387_1_1313440_1312046 or NZ_CP004387_1_1556292_1557737 or NZ_CP004387_1_1605592_1607118 or NZ_CP004387_1_2084304_2082997 or NZ_CP004387_1_773321_771885

46. octanoyl-CoA ligase, EC 6.2.1.3
   ATP + CoA + octanoate => PPi + H+ + AMP + Octanoyl-CoA  (cytosol)

47. fatty aldehyde dehydrogenase, EC 1.2.1.3, 1.1.1.70
   H2O + NAD + 1-Octanal <=> 2 H+ + NADH + octanoate  (cytosol)
   Genes: NZ_CP004387_1_122227_120842 or NZ_CP004387_1_1313440_1312046 or NZ_CP004387_1_1556292_1557737 or NZ_CP004387_1_1605592_1607118 or NZ_CP004387_1_2084304_2082997 or NZ_CP004387_1_773321_771885

48. fatty-acid--CoA ligase (Iso-C16:1), EC 6.2.1.3
   ATP + CoA + Fatty acid (Iso-C16:1) <=> PPi + H+ + AMP + Iso-C16:1 CoA  (cytosol)

49. fatty-acid--CoA ligase (anteiso-C17:1), EC 6.2.1.3
   ATP + CoA + Fatty acid (Anteiso-C17:1) <=> PPi + H+ + AMP + Anteiso-C17:1 CoA  (cytosol)

50. fatty-acid--CoA ligase (Iso-C17:1), EC 6.2.1.3
   ATP + CoA + Fatty acid (Iso-C17:1) <=> PPi + H+ + AMP + Iso-C17:1 CoA  (cytosol)

51. fatty-acid--CoA ligase (Iso-C14:0), EC 6.2.1.3
   ATP + CoA + fa1 => PPi + AMP + Iso-C14:0 CoA  (cytosol)

52. fatty-acid--CoA ligase (anteiso-C15:0), EC 6.2.1.3
   ATP + CoA + fa4 => PPi + AMP + Anteiso-C15:0 CoA  (cytosol)

53. fatty-acid--CoA ligase (Iso-C15:0), EC 6.2.1.3
   ATP + CoA + fa3 => PPi + AMP + Iso-C15:0 CoA  (cytosol)

54. fatty-acid--CoA ligase (Iso-C16:0), EC 6.2.1.3
   ATP + CoA + fa6 => PPi + AMP + Iso-C16:0 CoA  (cytosol)

55. fatty-acid--CoA ligase (Iso-C17:0), EC 6.2.1.3
   ATP + CoA + fa11 => PPi + AMP + Iso-C17:0 CoA  (cytosol)

56. acyl coa transferase (c18:1(c9)), EC 6.2.1.3
   ATP + CoA + Oleate => PPi + H+ + AMP + cis-octadec-9-enoyl-coa  (cytosol)

57. 3-Butyn-1-al:NAD+ oxidoreductase, EC 1.2.1.3, 1.1.1.70
   H2O + NAD + 3-Butyn-1-al <=> 2 H+ + NADH + 3-Butynoate  (cytosol)
   Genes: NZ_CP004387_1_122227_120842 or NZ_CP004387_1_1313440_1312046 or NZ_CP004387_1_1556292_1557737 or NZ_CP004387_1_1605592_1607118 or NZ_CP004387_1_2084304_2082997 or NZ_CP004387_1_773321_771885

Genes: NZ_CP004387_1_122227_120842, NZ_CP004387_1_1313440_1312046, NZ_CP004387_1_1556292_1557737, NZ_CP004387_1_1605592_1607118, NZ_CP004387_1_2084304_2082997, NZ_CP004387_1_2840648_2839215, NZ_CP004387_1_773321_771885, NZ_CP004387_1_1556280_1557737, NZ_CP004387_1_1313383_1312028